One subsystem of Model Exported from COBRA Toolbox (emilpaulitz/PCM), a genome-scale metabolic model of an organism or community that the file does not name: 7 reactions and 7 genes.

1. APS reductase, EC 1.8.4.9
   2 Glutathione + Adenosine 5-phosphosulfate + 1.40556 prot_G00068 -> Adenosine 5-monophosphate + 2 H+, proton + Sulfite + Glutathione disulfide  (chloroplast)
   Genes: ATYo_0_1G55260

2. ATP sulfurylase, EC 2.7.7.4
   Adenosine 5-triphosphate + H+, proton + Sulfate + 5.67206 prot_G00706 -> Diphosphate, Pyrophosphate + Adenosine 5-phosphosulfate  (chloroplast)
   Genes: ATYo_0_3G32050

3. APS reductase, EC 1.8.4.9
   2 Glutathione + Adenosine 5-phosphosulfate + 1.43201 prot_G01099 -> Adenosine 5-monophosphate + 2 H+, proton + Sulfite + Glutathione disulfide  (chloroplast)
   Genes: ATYo_0_4G14310

4. ATP sulfurylase, EC 2.7.7.4
   Adenosine 5-triphosphate + H+, proton + Sulfate + 5.7425 prot_G01013 -> Diphosphate, Pyrophosphate + Adenosine 5-phosphosulfate  (chloroplast)
   Genes: ATYo_0_4G21890

5. APS reductase, EC 1.8.4.9
   2 Glutathione + Adenosine 5-phosphosulfate + 1.40251 prot_G01040 -> Adenosine 5-monophosphate + 2 H+, proton + Sulfite + Glutathione disulfide  (chloroplast)
   Genes: ATYo_0_4G29340

6. ATP sulfurylase, EC 2.7.7.4
   Adenosine 5-triphosphate + H+, proton + Sulfate + 5.74921 prot_G01250 -> Diphosphate, Pyrophosphate + Adenosine 5-phosphosulfate  (chloroplast)
   Genes: ATYo_0_5G42940

7. SO3 reductase, EC 1.8.7.1
   7 H+, proton + Sulfite + 6 Reduced ferredoxin + 1.84182 prot_G01325 -> 3 H2O, water + 6 Oxidized ferredoxin + Hydrosulfide  (chloroplast)
   Genes: ATYo_0_5G13370

Genes: ATYo_0_1G55260, ATYo_0_4G14310, ATYo_0_4G29340, ATYo_0_3G32050, ATYo_0_4G21890, ATYo_0_5G42940, ATYo_0_5G13370

Subsystem: MetaCyc:assimilatory sulfate reduction II